iCH360red (marco-corrao/iCH360): Arginine and proline metabolism
Organism: Escherichia coli str. K-12 substr. MG1655
13 reactions and 17 genes.
The model file names no subsystems; reactions are grouped by the subsystem or pathway that their identifiers have in BiGG, VMH, KEGG or MetaCyc, so a group may be only a fragment of its pathway.

reaction | equation | compartment | EC | gene rule | PMID
Acetylornithine deacetylase | N2-Acetyl-L-ornithine + H2O => Acetate + Ornithine | cytosol | 3.5.1.16, 3.5.1.14 | argE | -
Ornithine carbamoyltransferase | Carbamoyl phosphate + Ornithine <=> L-Citrulline + H+ + Phosphate | cytosol | 2.1.3.3 | argF or argI | -
Argininosuccinate synthase | L-Aspartate + ATP + L-Citrulline => AMP + N(omega)-(L-Arginino)succinate + H+ + Diphosphate | cytosol | 6.3.4.5 | argG | -
Argininosuccinate lyase | N(omega)-(L-Arginino)succinate <=> L-Arginine + Fumarate | cytosol | 4.3.2.1 | argH | -
Acetylornithine transaminase | N2-Acetyl-L-ornithine + 2-Oxoglutarate <=> N-Acetyl-L-glutamate 5-semialdehyde + L-Glutamate | cytosol | 2.6.1.11 | gabT or astC or argD or puuE | -
N-acetyl-g-glutamyl-phosphate reductase | N-Acetyl-L-glutamate 5-semialdehyde + NADP+ + Phosphate <=> N-Acetyl-L-glutamyl 5-phosphate + H+ + NADPH | cytosol | 1.2.1.38 | argC | -
Glutamate 5-kinase | ATP + L-Glutamate => ADP + L-Glutamate 5-phosphate | cytosol | 2.7.2.11 | proB | -
Glutamate-5-semialdehyde dehydrogenase | L-Glutamate 5-phosphate + H+ + NADPH => L-Glutamate 5-semialdehyde + NADP+ + Phosphate | cytosol | 1.2.1.41 | proA | -
L-glutamate 5-semialdehyde dehydratase (spontaneous) | L-Glutamate 5-semialdehyde => 1-Pyrroline-5-carboxylate + H2O + H+ | cytosol | - | none (spontaneous) | -
Pyrroline-5-carboxylate reductase | 1-Pyrroline-5-carboxylate + 2 H+ + NADPH => NADP+ + L-Proline | cytosol | 1.5.1.2 | proC | -
N-acetylglutamate synthase | Acetyl-CoA + L-Glutamate => N-Acetyl-L-glutamate + CoA + H+ | cytosol | 2.3.1.1 | argA | -
Acetylglutamate kinase | N-Acetyl-L-glutamate + ATP => N-Acetyl-L-glutamyl 5-phosphate + ADP | cytosol | 2.7.2.8 | argB | -
Carbamoyl-phosphate synthase (glutamine-hydrolysing) | 2 ATP + L-Glutamine + H2O + Bicarbonate => 2 ADP + Carbamoyl phosphate + L-Glutamate + 2 H+ + Phosphate | cytosol | 6.3.5.5 | carB and carA | -